Histidine metabolism in Salmonella enterica subsp enterica serovar Enteritidis str 607307 2
Subsystem of AGORA2 Salmonella enterica subsp enterica serovar Enteritidis str 607307 2, a genome-scale metabolic model of Salmonella enterica subsp enterica serovar Enteritidis str 607307 2, version 2.01. It holds 17 reactions and 15 genes.

reaction | equation | compartment | EC | gene rule | PMID
ATP phosphoribosyltransferase | ATP + 5-Phospho-alpha-D-ribose 1-diphosphate => Diphosphate + 1-(5-Phosphoribosyl)-ATP | cytosol | 2.4.2.17 | 887070.3.2571_1.peg | -
phosphoribosyl-ATP pyrophosphatase | H2O + 1-(5-Phosphoribosyl)-ATP => H+ + Diphosphate + 1-(5-Phosphoribosyl)-AMP | cytosol | 3.6.1.31 | 887070.3.2578_5_4.peg | -
phosphoribosyl-AMP cyclohydrolase | H2O + 1-(5-Phosphoribosyl)-AMP => 1-(5-Phosphoribosyl)-5-[(5-phosphoribosylamino)methylideneamino]imidazole-4-carboxamide | cytosol | 3.5.4.19 | 887070.3.2578_5_4.peg | -
1-(5-phosphoribosyl)-5-[(5-phosphoribosylamino)methylideneamino)imidazole-4-carboxamide isomerase | 1-(5-Phosphoribosyl)-5-[(5-phosphoribosylamino)methylideneamino]imidazole-4-carboxamide <=> 5-[(5-phospho-1-deoxyribulos-1-ylamino)methylideneamino]-1-(5-phosphoribosyl)imidazole-4-carboxamide | cytosol | 5.3.1.16 | 887070.3.2576_6.peg | -
Imidazole-glycerol-3-phosphate synthase | L-glutamine + 5-[(5-phospho-1-deoxyribulos-1-ylamino)methylideneamino]-1-(5-phosphoribosyl)imidazole-4-carboxamide => 5-Amino-1-(5-Phospho-D-ribosyl)imidazole-4-carboxamide + D-erythro-1-(Imidazol-4-yl)glycerol 3-phosphate + L-glutamate + H+ | cytosol | 2.4.2.- | 887070.3.2575_7.peg | -
imidazoleglycerol-phosphate dehydratase | D-erythro-1-(Imidazol-4-yl)glycerol 3-phosphate => H2O + 3-(Imidazol-4-yl)-2-oxopropyl phosphate | cytosol | 4.2.1.19 | 887070.3.2574_11_8.peg | -
Histidinol-phosphate aminotransferase (EC 2.6.1.9) | 2-Oxoglutarate + L-Histidinol phosphate <=> L-glutamate + 3-(Imidazol-4-yl)-2-oxopropyl phosphate | cytosol | 2.6.1.9 | 887070.3.2573_9.peg | -
histidinol-phosphatase | H2O + L-Histidinol phosphate => L-Histidinol + phosphate | cytosol | 3.1.3.15 | 887070.3.2574_11_8.peg | -
histidinol dehydrogenase | H2O + L-Histidinol + 2 NAD+ => 3 H+ + L-histidine + 2 NADH | cytosol | 1.1.1.23 | 887070.3.2572_15.peg | -
Histidase | L-histidine => Ammonium + Urocanate | cytosol | 4.3.1.3 | SEEE3072_RS32190 | -
Urocanase | H2O + Urocanate => 4-Imidazolone-5-propanoate | cytosol | 4.2.1.49 | SEEE3072_RS32185 | -
Imidazolonepropionase | 4-Imidazolone-5-propanoate + H2O => N-Formimidoyl-L-glutamate + H+ | cytosol | 3.5.2.7 | SEEE3072_RS32170 | -
formimidoylglutamase | N-Formimidoyl-L-glutamate + H2O + H+ => Formamide + L-glutamate | cytosol | 3.5.3.8 | SEEE3072_RS32175 | -
L-histidinol:NAD+ oxidoreductase | L-Histidinol + NAD+ <=> H+ + L-Histidinal + NADH | cytosol | - | SEEE3072_RS36195 | -
L-histidinal:NAD+ oxidoreductase | H2O + L-Histidinal + NAD+ => 2 H+ + L-histidine + NADH | cytosol | - | SEEE3072_RS36195 | -
Imidazole Acetaldeyde Dehydrogenase | H2O + imidazole-4-acetaldehyde + NAD+ => 2 H+ + imidazol-4-ylacetate + NADH | cytosol | 1.2.1.3 | SEEE3072_RS44920 | -
iad[c] amidohydrolase | H2O + Indole-3-acetamide => indole-3-acetate + Ammonium | cytosol | 3.5.1.4 | SEEE3072_RS31905 or SEEE3072_RS30355 | -